One subsystem of AGORA2 Streptococcus agalactiae str Gottschalk 2864, a genome-scale metabolic model of Streptococcus agalactiae str Gottschalk 2864, version 2.01: 5 reactions and 10 genes.

reaction | equation | compartment | EC | gene rule | PMID
acetolactate decarboxylase | (S)-2-Acetolactate + H+ -> (R)-Acetoin + CO2 | cytosol | 4.1.1.5 | SAG0212_RS120260 or WP_000005478.1 | -
acetoin dehydrogenase complex | (R)-Acetoin + CoA + NAD+ <-> Acetaldehyde + Acetyl-CoA + H+ + NADH | cytosol | 2.3.1.190 | SAG0212_RS112685 and SAG0212_RS112680 and SAG0212_RS112675 and SAG0212_RS112670 | -
R R butanediol dehydrogenase | R R 2 3 Butanediol + NAD+ <-> (R)-Acetoin + H+ + NADH | cytosol | 1.1.1.4 | SAG0212_RS116930 | -
acetoacetyl-CoA reductase reversible | Acetoacetyl-CoA + H+ + NADPH -> (S)-3-hydroxybutanoyl-CoA(4-) + NADP+ | cytosol | - | (WP_000153115.1 or SAG0212_RS113890) or (SAG0212_RS113890 or WP_000153115.1) | -
succinate-semialdehyde dehydrogenase (NAD), reversible | H2O + NAD+ + Succinic semialdehyde <-> 2 H+ + NADH + Succinate | cytosol | 1.2.1.16, 1.2.1.24 | SAG0212_RS116335 | -

Subsystem: Butanoate metabolism